One subsystem of output_orthofinder_from_ec042 (PaulineGHG/aucomana), a genome-scale metabolic model of an organism or community that the file does not name: 3 reactions and 2 genes.

- S-adenosyl-L-methionine + uroporphyrinogen-III → H+ + S-adenosyl-L-homocysteine + precorrin-1 in the cytosol. putative uroporphyrinogen-III C-methyltransferase, encoded by (c4722) or (c4144).
- S-adenosyl-L-methionine + precorrin-1 → S-adenosyl-L-homocysteine + precorrin-2 in the cytosol. putative uroporphyrinogen-III C-methyltransferase, encoded by (c4722) or (c4144).
- NAD+ + precorrin-2 → 2 H+ + sirohydrochlorin + NADH in the cytosol. siroheme synthase [includes: uroporphyrinogen-III C-methyltransferase; precorrin-2 dehydrogenase; sirohydrochlorin ferrochelatase], encoded by c4144.

Subsystem: cob(II)yrinate a,c-diamide biosynthesis I (early cobalt insertion)